One subsystem of Model Exported from COBRA Toolbox (emilpaulitz/PCM), a genome-scale metabolic model of an organism or community that the file does not name: 14 reactions and 4 genes.

1. R08990, EC 1.14.13.-
   O2, oxygen + 2 5-Deoxystrigol + 18.1103 prot_Q7XA78 → 2 Strigol  (chloroplast)
   Genes: At1g03055
   Note: Modified to account for stoichiometry; Mechanism unknown

2. (reversible), EC 1.14.13.-
   2 Strigol + 17.2031 prot_Q7XA78 → O2, oxygen + 2 5-Deoxystrigol  (chloroplast)
   Genes: At1g03055
   Note: Modified to account for stoichiometry; Mechanism unknown

3. 9-cis-beta-carotene:O2 oxidoreductase (9',10'-cleaving), EC 1.13.11.68
   O2, oxygen + 9-cis-beta-Carotene + 3.75721 prot_Q7XJM2 → beta-Ionone + 9-cis-10'-Apo-beta-carotenal  (chloroplast)
   Genes: At2g44990

4. 9-cis-beta-carotene:O2 oxidoreductase (9',10'-cleaving) (reversible), EC 1.13.11.68
   beta-Ionone + 9-cis-10'-Apo-beta-carotenal + 2.85794 prot_Q7XJM2 → O2, oxygen + 9-cis-beta-Carotene  (chloroplast)
   Genes: At2g44990

5. 9-cis-10'-apo-beta-carotenal:O2 oxidoreductase (14,15-cleaving, carlactone-forming), EC 1.13.11.69
   2 O2, oxygen + 9-cis-10'-Apo-beta-carotenal + 1.38154 prot_Q8VY26 → Carlactone + (2E,4E,6E)-7-Hydroxy-4-methylhepta-2,4,6-trienal  (chloroplast)
   Genes: At4g32810

6. 9-cis-10'-apo-beta-carotenal:O2 oxidoreductase (14,15-cleaving, carlactone-forming) (reversible), EC 1.13.11.69
   Carlactone + (2E,4E,6E)-7-Hydroxy-4-methylhepta-2,4,6-trienal + 2.99764 prot_Q8VY26 → 2 O2, oxygen + 9-cis-10'-Apo-beta-carotenal  (chloroplast)
   Genes: At4g32810

7. R13560, EC 1.14.-.-
   3 O2, oxygen + 2 Carlactone + 77.3159 prot_B9DFU2 → 2 H2O, water + 2 (11R)-Carlactonoic acid  (chloroplast)
   Genes: At2g26170
   Note: Modified to account for stoichiometry; Mechanism unknown

8. (reversible), EC 1.14.-.-
   2 H2O, water + 2 (11R)-Carlactonoic acid + 74.5908 prot_B9DFU2 → 3 O2, oxygen + 2 Carlactone  (chloroplast)
   Genes: At2g26170
   Note: Modified to account for stoichiometry; Mechanism unknown

9. R13563, EC 5.2.1.14
   O2, oxygen + 2 (11R)-Carlactonoic acid + 27.0913 prot_Q7XA78 → 2 H2O, water + 2 5-Deoxystrigol  (chloroplast)
   Genes: At1g03055
   Note: Modified to account for stoichiometry; Mechanism unknown

10. (reversible), EC 5.2.1.14
   2 H2O, water + 2 5-Deoxystrigol + 18.1103 prot_Q7XA78 → O2, oxygen + 2 (11R)-Carlactonoic acid  (chloroplast)
   Genes: At1g03055
   Note: Modified to account for stoichiometry; Mechanism unknown

11. beta-carotene 9-cis-all-trans isomerase (reversible), EC 5.2.1.14
   9-cis-beta-Carotene + 136.574 prot_Q7XA78 → beta-Carotene  (chloroplast)
   Genes: At1g03055

12. beta-carotene 9-cis-all-trans isomerase, EC 5.2.1.14
   beta-Carotene + 136.574 prot_Q7XA78 → 9-cis-beta-Carotene  (chloroplast)
   Genes: At1g03055

13. Strigol transporter
   Strigol [chloroplast] → Strigol [cytosol]

Boundary reactions, chloroplast, leaves the system: (2E,4E,6E)-7-Hydroxy-4-methylhepta-2,4,6-trienal.

Genes: At1g03055, At2g44990, At4g32810, At2g26170

Subsystem: Strigol biosynthesis